Lactobacillus siliginis strain DSM 22696 (Tjmoutinho/Lactobacillus): Lysine degradation
Organism: Furfurilactobacillus siliginis
3 reactions and 2 genes.
The model file names no subsystems; reactions are grouped by the subsystem or pathway that their identifiers have in BiGG, VMH, KEGG or MetaCyc, so a group may be only a fragment of its pathway.

1. 6-Amino-2-oxohexanoate cyclation (rxn02916_c)
   2-Oxo-6-aminocaproate → H2O + H+ + delta1-Piperideine-2-carboxylate  (cytosol)

2. D-2,6-Diaminohexanoic acid 5,6-aminomutase (rxn02045_c), EC 5.4.3.4
   D-Lysine ⇌ 2,5-Diaminohexanoate  (cytosol)
   Genes: 348151_._3_._peg_._1636

3. N2-(D-1-carboxylethyl)-L-lysine:NADP+ oxidoreductase (L-lysine-forming) (rxn00314_c), EC 1.5.1.16
   H2O + NADP + Lysopine ⇌ NADPH + Pyruvate + L-Lysine + H+  (cytosol)
   Genes: 348151_._3_._peg_._623